Synthesis and degradation of ketone bodies in Azospirillum thiophilum
Subsystem of KBase model GCF_001305595.1, a genome-scale metabolic model of Azospirillum thiophilum. It holds 3 reactions and 11 genes.
The model file names no subsystems; reactions are grouped by the subsystem or pathway that their identifiers have in BiGG, VMH, KEGG or MetaCyc, so a group may be only a fragment of its pathway.

reaction | equation | compartment | EC | gene rule | PMID
(R)-3-Hydroxybutanoate:NAD+ oxidoreductase | NAD + (R)-3-Hydroxybutanoate <-> NADH + H+ + Acetoacetate | cytosol | 1.1.1.30 | AL072_RS23390 and AL072_RS26060 and AL072_RS16525 | -
succinyl-CoA:acetoacetate CoA-transferase | Succinyl-CoA + Acetoacetate <-> Succinate + Acetoacetyl-CoA | cytosol | 2.8.3.5 | AL072_RS21865 and AL072_RS23385 | -
(S)-3-hydroxy-3-methylglutaryl-CoA acetoacetate-lyase (acetyl-CoA-forming) | HMG-CoA <-> Acetyl-CoA + Acetoacetate | cytosol | 4.1.3.4 | AL072_RS28290 and AL072_RS30780 and AL072_RS22045 and AL072_RS30785 and AL072_RS21930 and AL072_RS22370 | -

Genes: AL072_RS21865, AL072_RS23385, AL072_RS23390, AL072_RS26060, AL072_RS16525, AL072_RS28290, AL072_RS30780, AL072_RS22045, AL072_RS30785, AL072_RS21930, AL072_RS22370